Cardiolipin Biosynthesis CL(i-13:0/i-19:0/a-21:0/24:0) (SMP0525290)

Organism: Mus musculus
Category: Metabolite Pathway / Metabolic

Summary
Cardiolipin (CL) is an important component of the inner mitochondrial membrane where it constitutes about 20% of the total lipid composition. It is essential for the optimal function of numerous enzymes that are involved in mitochondrial energy metabolism (Wikipedia). Cardiolipin biosynthesis occurs mainly in the mitochondria, but there also exists an alternative synthesis route for CDP-diacylglycerol that takes place in the endoplasmic reticulum. This second route may supplement this pathway. All membrane-localized enzymes are coloured dark green in the image. First, dihydroxyacetone phosphate (or glycerone phosphate) from glycolysis is used by the cytosolic enzyme glycerol-3-phosphate dehydrogenase [NAD(+)] to synthesize sn-glycerol 3-phosphate. Second, the mitochondrial outer membrane enzyme glycerol-3-phosphate acyltransferase esterifies an acyl-group to the sn-1 position of sn-glycerol 3-phosphate to form 1-acyl-sn-glycerol 3-phosphate (lysophosphatidic acid or LPA). Third, the enzyme 1-acyl-sn-glycerol-3-phosphate acyltransferase converts LPA into phosphatidic acid (PA or 1,2-diacyl-sn-glycerol 3-phosphate) by esterifying an acyl-group to the sn-2 position of the glycerol backbone. PA is then transferred to the inner mitochondrial membrane to continue cardiolipin synthesis. Fourth, magnesium-dependent phosphatidate cytidylyltransferase catalyzes the conversion of PA into CDP-diacylglycerol. Fifth, CDP-diacylglycerol--glycerol-3-phosphate 3-phosphatidyltransferase synthesizes phosphatidylglycerophosphate (PGP). Sixth, phosphatidylglycerophosphatase and protein-tyrosine phosphatase dephosphorylates PGP to form phosphatidylglycerol (PG). Last, cardiolipin synthase catalyzes the synthesis of cardiolipin by transferring a phosphatidyl group from a second CDP-diacylglycerol to PG. It requires a divalent metal cation cofactor.

Proteins
Glycerol-3-phosphate dehydrogenase [NAD(+)], cytoplasmic (Gpd1, P13707); Glycerol-3-phosphate dehydrogenase [NAD(+)], cytoplasmic (Gpd1, Q5DTS5); 1-Acyl-sn-glycerol-3-phosphate acyltransferase epsilon (Agpat5, Q9D1E8); 1-acyl-sn-glycerol-3-phosphate acyltransferase epsilon (Agpat5, Q8CGN6); Phosphatidate cytidylyltransferase 2 (Cds2, Q99L43); Phosphatidate cytidylyltransferase 2 (Cds2, Q6NSU1); CDP-diacylglycerol--glycerol-3-phosphate 3-phosphatidyltransferase, mitochondrial (Pgs1, Q8BHF7); CDP-diacylglycerol--glycerol-3-phosphate 3-phosphatidyltransferase, mitochondrial (Pgs1, Q8R4R7); Phosphatidylglycerophosphatase and protein-tyrosine phosphatase 1 (Ptpmt1, Q66GT5); Phosphatidylglycerophosphatase and protein-tyrosine phosphatase 1 (Ptpmt1, Q9D622); Glycerol-3-phosphate acyltransferase; Cardiolipin synthase

Genes in the diagram
Gpam, Crls1

Metabolites
CDP-DG(i-13:0/i-19:0); Coenzyme A; Cytidine monophosphate; Cytidine triphosphate; Dihydroxyacetone phosphate; Glycerol 3-phosphate; Hydrogen Ion; Isononadecanoyl-CoA; Isotridecanoyl-CoA; LysoPA(i-13:0/0:0); NAD; NADH; PA(i-13:0/i-19:0); PG(16:0/16:0); PGP(i-13:0/i-19:0); Phosphate; Pyrophosphate; Water

Reactions among these elements
1. Dihydroxyacetone phosphate + NADH => Glycerol 3-phosphate + NAD; enzyme: Glycerol-3-phosphate dehydrogenase [NAD(+)], cytoplasmic (Gpd1)
2. Isotridecanoyl-CoA + Glycerol 3-phosphate => Coenzyme A + LysoPA(i-13:0/0:0); enzyme: Glycerol-3-phosphate acyltransferase
3. LysoPA(i-13:0/0:0) + Isononadecanoyl-CoA => PA(i-13:0/i-19:0) + Coenzyme A; enzyme: 1-Acyl-sn-glycerol-3-phosphate acyltransferase epsilon
4. Cytidine triphosphate + PA(i-13:0/i-19:0) => Pyrophosphate + CDP-DG(i-13:0/i-19:0); enzyme: Phosphatidate cytidylyltransferase 2
5. CDP-DG(i-13:0/i-19:0) + Glycerol 3-phosphate => PGP(i-13:0/i-19:0) + Cytidine monophosphate; enzyme: CDP-diacylglycerol--glycerol-3-phosphate 3-phosphatidyltransferase, mitochondrial

References
PMID 3027100, PMID 3755721, PMID 3015943, PMID 1721057, PMID 16682971, PMID 16141072